Pathway: Exopolysaccharide biosynthesis - Rhodospirillum rubrum F11
KEGG pathway rrf00543
Organism: Rhodospirillum rubrum F11 (Prokaryotes > Bacteria > Alphaproteobacteria > Rhodospirillum)
The steps and any description are KEGG's general ones. This genome's genes are matched to them by orthology.
Class: Metabolism > Glycan biosynthesis and metabolism

Extracellular polysaccharides or exopolysaccharides (EPS) are diverse macromolecules synthesized by microorganisms and secreted into the surrounding environment. Major parts of biofilms for bacterial communities are formed by exopolysaccharides, such as colonic acid, alginate, Psl polysaccharide, poly-N-acetyl-glucosamine and vibrio polysaccharide. Other examples of EPSs include amylovoran and stewartan in plant-pathogenic bacteria, as well as industrially used xanthan.

## Genes
- F11_10435: serine O-acetyltransferase [K00640; EC 2.3.1.30]
- F11_04065: serine O-acetyltransferase [K00640; EC 2.3.1.30]
